One subsystem of KBase model GCF_000422165.1, a genome-scale metabolic model of Lactobacillus helveticus CNRZ32: 3 reactions and 3 genes.
The model file names no subsystems; reactions are grouped by the subsystem or pathway that their identifiers have in BiGG, VMH, KEGG or MetaCyc, so a group may be only a fragment of its pathway.

- UTP + Glucose-1-phosphate <-> PPi + UDP-glucose in the cytosol. UTP:alpha-D-glucose-1-phosphate uridylyltransferase (EC 2.7.7.9), encoded by LHE_RS13900 and LHE_RS14785.
- NADP + L-Lyxitol <-> NADPH + H+ + L-Arabinose in the cytosol. L-Arabitol:NADP+ 1-oxidoreductase (EC 1.1.1.21), encoded by LHE_RS11725.
- H2O + NADP + 2,5-Dioxopentanoate -> NADPH + 2-Oxoglutarate + 2 H+ in the cytosol. 2,5-dioxopentanoate:NADP+ 5-oxidoreductase (EC 1.2.1.26, 1.2.1.3), no gene assigned.

Genes: LHE_RS13900, LHE_RS14785, LHE_RS11725

Subsystem: Pentose and glucuronate interconversions